One subsystem of KBase model GCF_001267865.1, a genome-scale metabolic model of Enterococcus durans: 12 reactions and 5 genes.
The model file names no subsystems; reactions are grouped by the subsystem or pathway that their identifiers have in BiGG, VMH, KEGG or MetaCyc, so a group may be only a fragment of its pathway.

1. L-Tyrosine:2-oxoglutarate aminotransferase, EC 2.6.1.1, 2.6.1.5, 2.6.1.57
   2-Oxoglutarate + L-Tyrosine <=> L-Glutamate + p-hydroxyphenylpyruvate  (cytosol)
   Genes: LIU_RS10420 and LIU_RS07040 and LIU_RS10500 and LIU_RS12985

2. S-adenosyl-L-methionine:3-(all-trans-octaprenyl)benzene-1,2-diol 2-O-methyltransferase, EC 2.1.1.222
   S-Adenosyl-L-methionine + 2-Octaprenyl-6-hydroxyphenol => S-Adenosyl-homocysteine + H+ + 2-Octaprenyl-6-methoxyphenol  (cytosol)

3. chorismate pyruvate-lyase (4-hydroxybenzoate-forming), EC 4.1.3.40
   Chorismate => Pyruvate + 4-Hydroxybenzoate  (cytosol)

4. all-trans-octaprenyl-diphosphate:4-hydroxybenzoate 3-octaprenyltransferase, EC 2.5.1.-, 2.5.1.39
   4-Hydroxybenzoate + Farnesylfarnesylgeraniol => PPi + H+ + 3-Octaprenyl-4-hydroxybenzoate  (cytosol)

5. 3-octaprenyl-4-hydroxybenzoate carboxy-lyase, EC 4.1.1.-
   H+ + 3-Octaprenyl-4-hydroxybenzoate => CO2 + 2-Octaprenylphenol  (cytosol)
   Genes: LIU_RS13445

6. (1R,6R)-6-hydroxy-2-succinylcyclohexa-2,4-diene-1-carboxylate hydrolyase (2-succinylbenzoate-forming), EC 4.2.1.113
   SHCHC => H2O + Succinylbenzoate  (cytosol)

7. O-Succinylbenzoate:CoA ligase (AMP-forming), EC 6.2.1.26
   ATP + CoA + Succinylbenzoate => PPi + AMP + H+ + Succinylbenzoyl-CoA  (cytosol)

8. O-Succinylbenzoyl-CoA 1,4-dihydroxy-2-naphthoate-lyase, EC 4.1.3.36
   Succinylbenzoyl-CoA => CoA + 1-4-Dihydroxy-2-naphthoate  (cytosol)

9. rxn03397_c0, EC 2.1.1.201
   S-Adenosyl-L-methionine + 2-Octaprenyl-6-methoxy-1,4-benzoquinone => S-Adenosyl-homocysteine + H+ + 2-Octaprenyl-3-methyl-6-methoxy-1,4-benzoquinone  (cytosol)

10. 2-Octaprenyl-3-methyl-6-methoxy-1,4-benzoquinone ,NADPH2:oxygen oxidoreductase, EC 1.14.13.-
   NADPH + O2 + H+ + 2-Octaprenyl-3-methyl-6-methoxy-1,4-benzoquinone => H2O + NADP + 2-Octaprenyl-3-methyl-5-hydroxy-6-methoxy-1,4-benzoquinone  (cytosol)

11. 3-demethylubiquinone-9 3-o-methyltransferase, EC 2.1.1.64
   S-Adenosyl-L-methionine + 2-Octaprenyl-3-methyl-5-hydroxy-6-methoxy-1,4-benzoquinone => S-Adenosyl-homocysteine + H+ + Ubiquinone-8  (cytosol)

12. Chorismate hydroxymutase, EC 5.4.4.2, 5.4.99.6
   Chorismate => Isochorismate  (cytosol)

Genes: LIU_RS10420, LIU_RS07040, LIU_RS10500, LIU_RS12985, LIU_RS13445

Subsystem: Ubiquinone and other terpenoid-quinone biosynthesis